Phenylalanine, tyrosine and tryptophan biosynthesis in Halomonas elongata
Subsystem of Halomonas_elongata_DL7_SEED_model (elenagasl/regolith-fertilization-models), a genome-scale metabolic model of Halomonas elongata. It holds 20 reactions and 23 genes.
The model file names no subsystems; reactions are grouped by the subsystem or pathway that their identifiers have in BiGG, VMH, KEGG or MetaCyc, so a group may be only a fragment of its pathway.

1. ATP:shikimate 3-phosphotransferase (rxn01739_c0), EC 2.7.1.71
   ATP + Shikimate <-> ADP + H+ + 3-phosphoshikimate  (cytosol_0)
   Genes: fig|2746.29.peg.3048

2. Phosphoenolpyruvate 3 phosphoshikimate 5 O 1 carboxyvinyl transferase (rxn02476_c0), EC 2.5.1.19
   Phosphoenolpyruvate + 3-phosphoshikimate -> 5-O--1-Carboxyvinyl-3-phosphoshikimate + Phosphate  (cytosol_0)
   Genes: unknown gene

3. 5 O 1 Carboxyvinyl 3 phosphoshikimate phosphate lyase chorismate forming (rxn01255_c0), EC 4.2.3.5
   5-O--1-Carboxyvinyl-3-phosphoshikimate -> Phosphate + Chorismate  (cytosol_0)
   Genes: fig|2746.29.peg.2667

4. Chorismate pyruvate-lyase (amino-accepting) (rxn00727_c0), EC 4.1.3.27
   L-Glutamine + Chorismate -> Pyruvate + L-Glutamate + H+ + Anthranilate  (cytosol_0)
   Genes: (fig|2746.29.peg.2643 and fig|2746.29.peg.2645) or fig|2746.29.peg.798

5. N 5 Phospho D ribosylanthranilate pyrophosphate phosphoribosyl transferase (rxn00791_c0), EC 2.4.2.18
   Anthranilate + PRPP -> PPi + H+ + N-5-phosphoribosyl-anthranilate  (cytosol_0)
   Genes: fig|2746.29.peg.2641

6. N-(5-Phospho-beta-D-ribosyl)anthranilate ketol-isomerase (rxn02508_c0), EC 5.3.1.24
   N-5-phosphoribosyl-anthranilate <-> 1-(2-carboxyphenylamino)-1-deoxyribulose 5-phosphate  (cytosol_0)
   Genes: fig|2746.29.peg.1358

7. 1 2 Carboxyphenylamino 1 deoxy D ribulose 5 phosphate carboxy lyasecyclizing (rxn02507_c0), EC 4.1.1.48
   H+ + 1-(2-carboxyphenylamino)-1-deoxyribulose 5-phosphate -> H2O + CO2 + Indoleglycerol phosphate  (cytosol_0)
   Genes: fig|2746.29.peg.2640

8. 1S 2R 1 C indol 3 ylglycerol 3 phosphate D glyceraldehyde 3 phosphate lyase (rxn01682_c0), EC 4.1.2.8, 4.2.1.20
   Indoleglycerol phosphate <-> Glyceraldehyde3-phosphate + indol  (cytosol_0)
   Genes: ((fig|2746.29.peg.1360 or fig|2746.29.peg.3701) and (fig|2746.29.peg.1359 or fig|2746.29.peg.3700)) or fig|2746.29.peg.3072

9. L serine hydro lyase adding indole L tryptophan forming (rxn00474_c0), EC 4.2.1.122, 4.2.1.20
   L-Serine + indol -> H2O + L-Tryptophan  (cytosol_0)
   Genes: ((fig|2746.29.peg.3701 or fig|2746.29.peg.1360) and (fig|2746.29.peg.3700 or fig|2746.29.peg.1359)) or fig|2746.29.peg.3072

10. Chorismate pyruvatemutase (rxn01256_c0), EC 5.4.99.5
   Chorismate -> Prephenate  (cytosol_0)
   Genes: fig|2746.29.peg.1160

11. Prephenate:NAD+ oxidoreductase(decarboxylating) (rxn01268_c0), EC 1.3.1.12
   NAD + Prephenate -> NADH + CO2 + p-hydroxyphenylpyruvate  (cytosol_0)
   Genes: fig|2746.29.peg.1909

12. Prephenate:NADP+ oxidoreductase(decarboxylating) (rxn01269_c0), EC 1.3.1.13
   NADP + Prephenate -> NADPH + CO2 + p-hydroxyphenylpyruvate  (cytosol_0)
   Genes: fig|2746.29.peg.1909

13. prephenate hydro lyase decarboxylating phenylpyruvate forming (rxn01000_c0), EC 4.2.1.51, 4.2.1.91
   H+ + Prephenate -> H2O + CO2 + Phenylpyruvate  (cytosol_0)
   Genes: fig|2746.29.peg.1910 or fig|2746.29.peg.2374

14. L arogenate 2 oxoglutarate aminotransferase (rxn01270_c0), EC 2.6.1.57, 2.6.1.78
   Oxaloacetate + Pretyrosine <-> L-Aspartate + Prephenate  (cytosol_0)
   Genes: fig|2746.29.peg.440

15. chorismate pyruvate lyase amino accepting anthranilate forming (rxn00726_c0), EC 4.1.3.27
   NH3 + Chorismate -> H2O + Pyruvate + H+ + Anthranilate  (cytosol_0)
   Genes: (fig|2746.29.peg.2645 and fig|2746.29.peg.2643) or fig|2746.29.peg.798

16. Shikimate NADP plus 3 oxidoreductase (rxn01740_c0), EC 1.1.1.25, 1.1.1.282
   NADP + Shikimate <-> NADPH + H+ + 3-Dehydroshikimate  (cytosol_0)
   Genes: fig|2746.29.peg.404

17. L arogenate hydro lyase decarboxylating L phenylalanine forming (rxn00490_c0), EC 4.2.1.51, 4.2.1.91
   H+ + Pretyrosine -> H2O + CO2 + L-Phenylalanine  (cytosol_0)
   Genes: fig|2746.29.peg.2374

18. Phosphoenolpyruvate D erythrose 4 phosphate C 1 carboxyvinyltransferase phosphate hydrolysing 2 carboxy 2 oxoethyl forming (rxn01332_c0), EC 2.5.1.54, 4.1.2.15
   H2O + Phosphoenolpyruvate + D-Erythrose4-phosphate -> Phosphate + DAHP  (cytosol_0)
   Genes: unknown gene and (fig|2746.29.peg.3074 or fig|2746.29.peg.2260) and unknown gene

19. 2 Dehydro 3 deoxy D arabino heptonate 7 phosphate phosphate lyase cyclyzing (rxn02212_c0), EC 4.2.3.4
   DAHP -> Phosphate + 5-Dehydroquinate  (cytosol_0)
   Genes: fig|2746.29.peg.3047

20. 3-Dehydroquinate hydro-lyase (rxn02213_c0), EC 4.2.1.10
   5-Dehydroquinate -> H2O + 3-Dehydroshikimate  (cytosol_0)
   Genes: fig|2746.29.peg.3283

Genes: fig|2746.29.peg.1360, fig|2746.29.peg.3701, fig|2746.29.peg.1359, fig|2746.29.peg.3700, fig|2746.29.peg.3072, fig|2746.29.peg.3048, fig|2746.29.peg.1909, fig|2746.29.peg.3047, fig|2746.29.peg.2643, fig|2746.29.peg.2645, fig|2746.29.peg.798, fig|2746.29.peg.1160, fig|2746.29.peg.404, fig|2746.29.peg.1910, fig|2746.29.peg.2374, fig|2746.29.peg.2667, fig|2746.29.peg.440, fig|2746.29.peg.1358, fig|2746.29.peg.2641, fig|2746.29.peg.3283, fig|2746.29.peg.3074, fig|2746.29.peg.2260, fig|2746.29.peg.2640